Glycolysis in an organism or community that the file does not name
Subsystem of SRR9219868.asm1 (Gibbons-Lab/2021_microbiome_course_data), a genome-scale metabolic model of an organism or community that the file does not name. It holds 4 reactions and 3 genes.
The model file names no subsystems; reactions are grouped by the subsystem or pathway that their identifiers have in BiGG, VMH, KEGG or MetaCyc, so a group may be only a fragment of its pathway.

1. Dehydrogluconokinase (2DHGLCK), EC 2.7.1.13
   2-Dehydro-D-gluconate + ATP + 2 H+ => 6-Phospho-2-dehydro-D-gluconate + ADP  (cytosol)
   Genes: k141_99_6

2. Phosphogluconate 2 dehydrogenase (PGLCNDH), EC 1.1.1.43
   6-Phospho-2-dehydro-D-gluconate + NADPH <=> 6-Phospho-D-gluconate + 2 H+ + NADP+  (cytosol)
   Genes: k141_108_17

3. Gluconate 2 dehydrogenase  periplasm (GAD2ktpp)
   D-Gluconate [periplasm] + Ubiquinone-8 [cytosol] <=> 2-Dehydro-D-gluconate [periplasm] + Ubiquinol-8 [cytosol]

4. PDH2
   CoA + FMN C17H19N4O9P + H+ + Pyruvate => Acetyl-CoA + CO2 + Reduced FMN  (cytosol)
   Genes: k141_209_7

Genes: k141_99_6, k141_209_7, k141_108_17